gluconeogenesis II (Methanobacterium thermoautotrophicum) in Lactobacillus ultunensis DSM 16047
Subsystem of Generated by homology with MetaCyc database (JunGeng/Microbiota-D3), a genome-scale metabolic model of Lactobacillus ultunensis DSM 16047. It holds 7 reactions and 7 genes.

- beta-D-fructose 1,6-bisphosphate <=> glycerone phosphate + D-glyceraldehyde 3-phosphate in the system. fructose-bisphosphate aldolase;fructose-1,6-bisphosphate aldolase;D-fructose-1,6-bisphosphate D-glyceraldehyde-3-phosphate-lyase (glycerone-phosphate-forming);fructose bisphosphate aldolase;D-fructose 1,6-bisphosphate aldolase (EC 4.1.2.13), encoded by WP_007126594.1.
- D-glyceraldehyde 3-phosphate <=> glycerone phosphate in the system. triose phosphate isomerase;D-glyceraldehyde-3-phosphate aldose-ketose-isomerase;triosephosphate isomerase;triose-phosphate isomerase (EC 5.3.1.1), encoded by WP_007125263.1.
- 2-phospho-D-glycerate <=> phosphoenolpyruvate + H2O in the system. enolase;phosphoglycerate enolase;phosphopyruvate hydratase (EC 4.2.1.11), encoded by WP_007125467.1.
- ADP + phosphoenolpyruvate + H+ => ATP + pyruvate in the system. pyruvate kinase (EC 2.7.1.40), encoded by WP_007125532.1.
- ATP + hydrogencarbonate + pyruvate => ADP + oxaloacetate + H+ + phosphate in the system. pyruvate carboxylase (EC 6.4.1.1), encoded by WP_007126464.1.
- hydrogencarbonate + phosphoenolpyruvate => oxaloacetate + phosphate in the system. phosphoenolpyruvate carboxylase (EC 4.1.1.31), encoded by WP_007125689.1.
- D-glucose-6-phosphate <=> beta-D-fructofuranose 6-phosphate in the system. phosphohexose isomerase;phosphoglucose isomerase;glucose-6-phosphate isomerase;Glucose-6-phosphate isomerase;glucose 6-phosphate isomerase (EC 5.3.1.9), encoded by WP_007125324.1.